One subsystem of Model Exported from COBRA Toolbox (emilpaulitz/PCM), a genome-scale metabolic model of an organism or community that the file does not name: 10 reactions and 7 genes.

- H+, proton + Arogenate + 1.70005 prot_G00275 => H2O, water + CO2, carbon dioxide + Phenylalanine in the chloroplast. AGN dehydratase (EC 4.2.1.91), encoded by ATws_4_1G17180.
- H+, proton + Arogenate + 1.751 prot_G00493 => H2O, water + CO2, carbon dioxide + Phenylalanine in the chloroplast. AGN dehydratase (EC 4.2.1.91), encoded by ATws_4_2G26950.
- H+, proton + Arogenate + 1.6036 prot_G00806 => H2O, water + CO2, carbon dioxide + Phenylalanine in the chloroplast. AGN dehydratase (EC 4.2.1.91), encoded by ATws_4_3G16930.
- H+, proton + Arogenate + 1.74148 prot_G01401 => H2O, water + CO2, carbon dioxide + Phenylalanine in the chloroplast. AGN dehydratase (EC 4.2.1.91), encoded by ATws_4_5G29310.
- Chorismate + 2.43541e-05 prot_G00808 => Prephenate in the chloroplast. Chorismate pyruvatemutase (EC 5.4.99.5), encoded by ATws_4_3G37830.
- Prephenate + 9.46846e-05 prot_G00808 => Chorismate in the chloroplast. Chorismate pyruvatemutase (reversible) (EC 5.4.99.5), encoded by ATws_4_3G37830.
- Aspartate + Prephenate + 0.217949 prot_Q9SIE1 => Oxaloacetate + Arogenate in the chloroplast. L-arogenate:2-oxoglutarate aminotransferase (reversible) (EC 2.6.1.57, 2.6.1.78), encoded by At2g22250. Imported from aragem model, gpr from Uniprot
- Oxaloacetate + Arogenate + 0.0283333 prot_Q9SIE1 => Aspartate + Prephenate in the chloroplast. L-arogenate:2-oxoglutarate aminotransferase (EC 2.6.1.57, 2.6.1.78), encoded by At2g22250. Imported from aragem model, gpr from Uniprot
- Glutamate + Prephenate + 0.196343 prot_G00508 => alpha-Ketoglutarate, 2-Oxoglutarate + Arogenate in the chloroplast. L-arogenate:2-oxoglutarate aminotransferase (reversible) (EC 2.6.1.79), encoded by ATws_4_2G21940.
- alpha-Ketoglutarate, 2-Oxoglutarate + Arogenate + 0.0589028 prot_G00508 => Glutamate + Prephenate in the chloroplast. L-arogenate:2-oxoglutarate aminotransferase (EC 2.6.1.79), encoded by ATws_4_2G21940.

Subsystem: MetaCyc:L-phenylalanine biosynthesis II